Aminoacyl-tRNA biosynthesis in Anabaena cylindrica (strain ATCC 27899 / PCC 7122)
Subsystem of Path2Models BMID000000142405, a genome-scale metabolic model of Anabaena cylindrica (strain ATCC 27899 / PCC 7122). It holds 23 reactions and 26 genes.
The model assigns no subsystems; reactions are grouped by the KEGG pathway of their KEGG reaction, so a group may be only a fragment of its pathway. Arrows are two-way because the pipeline did not curate directions.

1. 10-Formyltetrahydrofolate:L-methionyl-tRNA N-formyltransferase (MNXR55425_i), EC 2.1.2.9
   (6S)-5,6,7,8-tetrahydrofolate + N-formylmethionyl-tRNA(fMet) ⇌ 10-formyltetrahydrofolate(2-) + Met-tRNA(Met)  (intracellular)
   Genes: Anacy_0996
   KEGG R03940

2. L-Methionine:tRNAMet ligase (AMP-forming) (MNXR48613_i), EC 6.1.1.10
   H(+) + diphosphate(3-) + AMP + Met-tRNA(Met) ⇌ ATP + L-methionine zwitterion + tRNA(Met)  (intracellular)
   Genes: Anacy_5173
   KEGG R03659

3. L-Cysteine:tRNA(Cys) ligase (AMP-forming) (MNXR55176_i), EC 6.1.1.16
   H(+) + ATP + L-cysteine zwitterion + tRNA(Cys) ⇌ diphosphate(3-) + AMP + L-cysteinyl-tRNA(Cys)  (intracellular)
   Genes: Anacy_1574
   KEGG R03650

4. L-glutamate:tRNA(Glu) ligase (AMP-forming) (MNXR48752_i), EC 6.1.1.17, 6.1.1.24
   ATP + L-glutamate + tRNA(Glu) ⇌ diphosphate(3-) + AMP + L-glutamyl-tRNA(Glu)  (intracellular)
   Genes: Anacy_4835
   KEGG R05578

5. Glu-tRNA(Gln):L-glutamine amido-ligase(ADP-forming) (MNXR59559_i), EC 6.3.5.7
   H2O + ATP + L-glutamine zwitterion + L-glutamyl-tRNA(Glu) ⇌ 2 H(+) + ADP + L-glutamate + Gln-tRNA(Gln) + phosphate  (intracellular)
   Genes: Anacy_3039 or Anacy_3206 or Anacy_4362 or Anacy_5592
   KEGG R03905

6. Asp-tRNA(Asn):L-glutamine amido-ligase (ADP-forming) (MNXR36000_i), EC 6.3.5.6
   H2O + ATP + L-glutamine zwitterion + L-aspartyl-tRNA(Asn) ⇌ 2 H(+) + ADP + L-glutamate + Asn-tRNA(Asn) + phosphate  (intracellular)
   Genes: Anacy_3039 or Anacy_3206 or Anacy_4362 or Anacy_5592
   KEGG R04212

7. L-Asparagine:tRNA(Asn) ligase (AMP-forming) (MNXR48605_i), EC 6.1.1.22
   H(+) + diphosphate(3-) + AMP + Asn-tRNA(Asn) ⇌ L-asparagine zwitterion + ATP + tRNA(Asn)  (intracellular)
   Genes: Anacy_5559
   KEGG R03648

8. L-Isoleucine:tRNA(Ile) ligase (AMP-forming) (MNXR48610_i), EC 6.1.1.5
   H(+) + diphosphate(3-) + AMP + L-isoleucyl-tRNA(Ile) ⇌ L-isoleucine zwitterion + ATP + tRNA(Ile)  (intracellular)
   Genes: Anacy_3621
   KEGG R03656

9. L-Histidine:tRNA(His) ligase (AMP-forming) (MNXR48609_i), EC 6.1.1.21
   H(+) + diphosphate(3-) + AMP + L-histidyl-tRNA(His) ⇌ L-histidine zwitterion + ATP + tRNA(His)  (intracellular)
   Genes: Anacy_0059
   KEGG R03655

10. L-Phenylalanine:tRNA(Ala) ligase (AMP-forming) (MNXR48614_i), EC 6.1.1.20
   H(+) + diphosphate(3-) + AMP + L-phenylalanyl-tRNA(Phe) ⇌ ATP + tRNA(Phe) + L-phenylalanine  (intracellular)
   Genes: Anacy_0349 or Anacy_5115
   KEGG R03660

11. L-Arginine:tRNA(Arg) ligase (AMP-forming) (MNXR48603_i), EC 6.1.1.19
   2 H(+) + diphosphate(3-) + AMP + Arg-tRNA(Arg) ⇌ ATP + L-argininium(1+) + tRNA(Arg)  (intracellular)
   Genes: Anacy_1076
   KEGG R03646

12. glycine:tRNA(Gly) ligase (AMP-forming) (MNXR48608_i), EC 6.1.1.14
   H(+) + diphosphate(3-) + AMP + glycyl-tRNA(Gly) ⇌ glycine + ATP + tRNA(Gly)  (intracellular)
   Genes: Anacy_2274 or Anacy_3530
   KEGG R03654

13. L-Aspartate:tRNA(Asp) ligase (AMP-forming) (MNXR55086_i), EC 6.1.1.12, 6.1.1.23
   ATP + L-aspartate(1-) + tRNA(Asp) ⇌ diphosphate(3-) + AMP + L-aspartyl-tRNA(Asn)  (intracellular)
   Genes: Anacy_3295
   KEGG R05577

14. L-Serine:tRNA(Ser) ligase (AMP-forming) (MNXR48615_i), EC 6.1.1.11
   H(+) + diphosphate(3-) + AMP + L-seryl-tRNA(Ser) ⇌ ATP + L-serine + tRNA(Ser)  (intracellular)
   Genes: Anacy_1643
   KEGG R03662

15. L-serine:tRNASec ligase (AMP-forming) (MNXR60695_i), EC 6.1.1.11
   H(+) + ATP + L-serine + tRNA(Sec) ⇌ diphosphate(3-) + AMP + L-seryl-tRNA(Sec)  (intracellular)
   Genes: Anacy_1643
   KEGG R08218

16. L-Valine:tRNAVal ligase (AMP-forming) (MNXR50045_i), EC 6.1.1.9
   H(+) + diphosphate(3-) + AMP + L-valyl-tRNA(Val) ⇌ L-valine zwitterion + ATP + tRNA(Val)  (intracellular)
   Genes: Anacy_0534
   KEGG R03665

17. L-Alanine:tRNA(Ala) ligase (AMP-forming) (MNXR39686_i), EC 6.1.1.7
   H(+) + diphosphate(3-) + AMP + Ala-tRNA(Ala) ⇌ ATP + L-alanine zwitterion + tRNA(Ala)  (intracellular)
   Genes: Anacy_3327
   KEGG R03038

18. L-Lysine:tRNALys ligase (AMP-forming) (MNXR55679_i), EC 6.1.1.6
   H(+) + ATP + L-lysinium(1+) + MNXM95609 ⇌ diphosphate(3-) + AMP + L-lysyl-tRNA(Lys)  (intracellular)
   Genes: Anacy_3018
   KEGG R03658

19. L-Leucine:tRNA(Leu) ligase (AMP-forming) (MNXR48611_i), EC 6.1.1.4
   H(+) + diphosphate(3-) + AMP + Leu-tRNA(Leu) ⇌ L-leucine zwitterion + ATP + tRNA(Leu)  (intracellular)
   Genes: Anacy_3413
   KEGG R03657

20. L-Threonine:tRNA(Thr) ligase (AMP-forming) (MNXR48616_i), EC 6.1.1.3
   H(+) + diphosphate(3-) + AMP + L-threonyl-tRNA(Thr) ⇌ L-threonine zwitterion + ATP + tRNA(Thr)  (intracellular)
   Genes: Anacy_4007
   KEGG R03663

21. L-Tryptophan -tRNA(Trp) ligase (AMP-forming) (MNXR48617_i), EC 6.1.1.2
   H(+) + diphosphate(3-) + AMP + L-tryptophyl-tRNA(Trp) ⇌ ATP + tRNA(Trp) + L-tryptophan zwitterion  (intracellular)
   Genes: Anacy_1370
   KEGG R03664

22. L-Tyrosine:tRNA(Tyr) ligase (AMP-forming) (MNXR39679_i), EC 6.1.1.1
   H(+) + diphosphate(3-) + AMP + L-tyrosyl-tRNA(Tyr) ⇌ ATP + L-tyrosine zwitterion + tRNA(Tyr)  (intracellular)
   Genes: Anacy_3028
   KEGG R02918

23. L-proline:tRNA(Pro) ligase (AMP-forming) (MNXR39691_i), EC 6.1.1.15
   H(+) + diphosphate(3-) + AMP + L-prolyl-tRNA(Pro) ⇌ L-proline + ATP + tRNA(Pro)  (intracellular)
   Genes: Anacy_0246
   KEGG R03661

Genes: Anacy_0996, Anacy_4835, Anacy_3621, Anacy_5559, Anacy_0059, Anacy_0349, Anacy_5115, Anacy_1076, Anacy_1574, Anacy_2274, Anacy_3530, Anacy_3295, Anacy_1643, Anacy_5173, Anacy_0534, Anacy_3327, Anacy_3018, Anacy_3413, Anacy_4007, Anacy_1370, Anacy_3028, Anacy_0246, Anacy_3039, Anacy_3206, Anacy_4362, Anacy_5592